Thiamine metabolism in Escherichia coli KTE189
Subsystem of AGORA2 Escherichia coli KTE189, a genome-scale metabolic model of Escherichia coli KTE189, version 2.01. It holds 15 reactions and 22 genes.

reaction | equation | compartment | EC | gene rule | PMID
AHMMPS: 4-amino-5-hydroxymethyl-2-methylpyrimidine synthetase | 5-amino-1-(5-phospho-D-ribosyl)imidazole + Water → 4-Amino-5-hydroxymethyl-2-methylpyrimidine + glycolaldehyde + 0.5 O2 + hydrogenphosphate | cytosol | - | A13O_RS20260 | -
HMPK1: hydroxymethylpyrimidine kinase (ATP) | 4-Amino-5-hydroxymethyl-2-methylpyrimidine + ATP → 4-Amino-2-methyl-5-phosphomethylpyrimidine + ADP + proton | cytosol | 2.7.1.49 | A13O_RS08445 | -
PMPK: phosphomethylpyrimidine kinase | 4-Amino-2-methyl-5-phosphomethylpyrimidine + ATP → 2-Methyl-4-amino-5-hydroxymethylpyrimidine diphosphate + ADP | cytosol | 2.7.4.7 | 1181735.3.2514_18.peg | -
TMPPP: thiamine-phosphate diphosphorylase | 2-Methyl-4-amino-5-hydroxymethylpyrimidine diphosphate + 4-Methyl-5-(2-phosphoethyl)-thiazole + proton → Diphosphate + Thiamin monophosphate | cytosol | 2.5.1.3 | A13O_RS20265 | -
THMP: Thiamin Phosphatase | Water + Thiamin monophosphate → hydrogenphosphate + Thiamin | cytosol | 3.1.3.1, 3.1.3.100, 3.1.3.2 | WP_001535405.1 | -
TMK: thiamine kinase | ATP + Thiamin → ADP + proton + Thiamin monophosphate | cytosol | 2.7.1.89 | A13O_RS13450 or WP_001116602.1 | -
TMPK: thiamine-phosphate kinase | ATP + Thiamin monophosphate → ADP + Thiamine diphosphate | cytosol | 2.7.4.16 | A13O_RS17510 or WP_000752121.1 | -
TMPPP_1: Thiamine-phosphate diphosphorylase | 2-Methyl-4-amino-5-hydroxymethylpyrimidine diphosphate + 4-Methyl-5-[2-(phosphonooxy)ethyl]-1,3-thiazole-2-carboxylate + 2 proton ⇌ Carbon dioxide + Diphosphate + Thiamin monophosphate | cytosol | - | 1181735.3.4604_5.peg | -
TMN: thiaminase | Water + Thiamin → 4-Amino-5-hydroxymethyl-2-methylpyrimidine + 4-Methyl-5-(2-hydroxyethyl)-thiazole + proton | cytosol | 3.5.99.2 | WP_001535687.1 or A13O_RS16170 or WP_001237072.1 | -
HETZK: hydroxyethylthiazole kinase | 4-Methyl-5-(2-hydroxyethyl)-thiazole + ATP → 4-Methyl-5-(2-phosphoethyl)-thiazole + ADP + proton | cytosol | 2.7.1.50 | A13O_RS08440 or WP_001195614.1 | -
AMPMS2: 4-amino-2-methyl-5-phosphomethylpyrimidine synthetase | 5-amino-1-(5-phospho-D-ribosyl)imidazole + Water + Nicotinamide adenine dinucleotide → 4-Amino-2-methyl-5-phosphomethylpyrimidine + 2 Formate + 3 proton + Nicotinamide adenine dinucleotide - reduced | cytosol | - | - | -
AMPMS3: 4-amino-2-methyl-5-phosphomethylpyrimidine synthetase | 5-amino-1-(5-phospho-D-ribosyl)imidazole + S-Adenosyl-L-methionine → 4-Amino-2-methyl-5-phosphomethylpyrimidine + carbon monoxide + 5-Deoxyadenosine + Formate + 2 proton + L-methionine | cytosol | - | 1181735.3.4605_16.peg | -
THII: tRNA uracil 4-sulfurtransferase | Adenylyl-[ThiS protein] + S-sulfanylcysteine-[IscS protein] + Nicotinamide adenine dinucleotide phosphate - reduced ⇌ AMP + HS-[IscS protein] + Nicotinamide adenine dinucleotide phosphate + Thiocarboxy-[ThiS protein] | cytosol | - | 1181735.3.587_15.peg | -
DXYTST: Thiazole synthase | 1-deoxy-D-xylulose 5-phosphate + Iminoglycine + Thiocarboxy-[ThiS protein] ⇌ 2-[(2R,5Z)-2-Carboxy-4-methylthiazol-5(2H)-ylidene]ethyl phosphate + 2 Water + proton + [ThiS protein] | cytosol | - | 1181735.3.4601.peg | -
THZPSN: thiazole phosphate synthesis | ATP + L-cysteine + 1-deoxy-D-xylulose 5-phosphate + L-tyrosine → 4-Hydroxy-benzyl alcohol + 4-Methyl-5-(2-phosphoethyl)-thiazole + L-alanine + AMP + Carbon dioxide + Water + proton + Diphosphate | cytosol | - | A13O_RS20270 and unknown gene and (WP_001166250.1 or A13O_RS20275) and unknown genes and A13O_RS20280 | -

Genes: A13O_RS20260, 1181735.3.4605_16.peg, 1181735.3.4601.peg, A13O_RS08440, WP_001195614.1, A13O_RS08445, 1181735.3.2514_18.peg, 1181735.3.587_15.peg, WP_001535405.1, A13O_RS20270, WP_001166250.1, A13O_RS20275, A13O_RS20280, A13O_RS13450, WP_001116602.1, WP_001535687.1, A13O_RS16170, WP_001237072.1, A13O_RS17510, WP_000752121.1, A13O_RS20265, 1181735.3.4604_5.peg